One subsystem of SRR9205715.asm1 (Gibbons-Lab/2021_microbiome_course_data), a genome-scale metabolic model of an organism or community that the file does not name: 5 reactions and 4 genes.
The model file names no subsystems; reactions are grouped by the subsystem or pathway that their identifiers have in BiGG, VMH, KEGG or MetaCyc, so a group may be only a fragment of its pathway.

- H2O + Xylan (4 backbone units, 1 glcur side chain) <=> D-Glucuronate + Xylotetraose in the cytosol. Alpha-glucuronidase, de-branching xylan, encoded by k141_151_81.
- 3 H2O + Xylotetraose <=> 4 D-Xylose in the cytosol. Exo-xylosidase, encoded by k141_155_222 or k141_23_55.
- 2 H2O + Xylotriose <=> 3 D-Xylose in the cytosol. Exo-xylosidase, encoded by k141_155_222 or k141_23_55.
- H2O + Xylobiose <=> 2 D-Xylose in the cytosol. Exo-xylosidase, encoded by k141_155_222 or k141_23_55.
- H2O + Xylan (8 backbone units, 2 glcur side chain) => 2 Xylan (4 backbone units, 1 glcur side chain) in the extracellular space. Xylanase (endo-acting) (extracellular), encoded by k141_151_79.

Subsystem: Xylan Metabolism